filtered-Reactions.tbl (DriesClose/Validation-PaRMMoSaHN): salicin biosynthesis
Organism: an organism or community that the file does not name
6 reactions and 2 genes.

1. 4-hydroxybenzaldehyde:NAD+ oxidoreductase, EC 1.2.1.28
   H2O + NAD + p-Hydroxybenzaldehyde <=> 2 H+ + NADH + 4-Hydroxybenzoate  (cytosol)

2. Benzaldehyde:NAD+ oxidoreductase, EC 1.2.1.28
   H2O + NAD + Benzaldehyde <=> 2 H+ + NADH + Benzoate  (cytosol)
   Genes: KMAKEL_18435 or KMAKEL_18440

3. p-Methylbenzaldehyde:NADP+ oxidoreductase, EC 1.2.1.7
   H2O + NADP + p-Tolualdehyde <=> 2 H+ + NADPH + Toluate  (cytosol)
   Genes: KMAKEL_18435 or KMAKEL_18440

4. rxn03934, EC 1.2.1.7
   H2O + NADP + o-Tolualdehyde <=> 2 H+ + NADPH + o-Toluate  (cytosol)
   Genes: KMAKEL_18435 or KMAKEL_18440

5. rxn03935, EC 1.2.1.7
   H2O + NADP + m-Tolualdehyde <=> 2 H+ + NADPH + m-toluate  (cytosol)
   Genes: KMAKEL_18435 or KMAKEL_18440

6. 3-hydroxybenzaldehyde:NAD+ oxidoreductase, EC 1.2.1.28
   H2O + NAD + 3-Hydroxybenzaldehyde <=> 2 H+ + NADH + 3-Hydroxybenzoate  (cytosol)